# Fructose and mannose metabolism - Rickettsia typhi TH1527
KEGG pathway rtt00051
Organism: Rickettsia typhi TH1527 (Prokaryotes > Bacteria > Alphaproteobacteria > Rickettsia)
The steps and any description are KEGG's general ones. This genome's genes are matched to them by orthology.
Class: Metabolism > Carbohydrate metabolism

Reactions:
  D-Mannose 6-phosphate <=> D-Mannose 1-phosphate (R01818, EC 5.4.2.8). Catalysed by phosphomannomutase: RTTH1527_02410.
  D-Allose 6-phosphate <=> D-Allulose 6-phosphate (R09030, EC 5.3.1.6). Catalysed by ribose 5-phosphate isomerase B: RTTH1527_01410.
